# Metabolic pathways - Limulus polyphemus (Atlantic horseshoe crab) (part 8 of 10)
KEGG pathway lpol01100
Organism: Limulus polyphemus (Atlantic horseshoe crab) (Eukaryotes > Animals > other Arthropods > Chelicerates)
Genes are placed on KEGG's reference pathway by orthology. The organism may not use every step.

Further reactions
- dGDP <=> dGTP. dGTP + Pyruvate <=> dGDP + Phosphoenolpyruvate (R01858, EC 2.7.1.40). Catalysed by pyruvate kinase: 106463021, 106465943.
- dGDP <=> dGMP. ATP + dGMP <=> ADP + dGDP (R02090, EC 2.7.4.8). Catalysed by guanylate kinase: 106457910, 106473615, 106476566.
- dCDP <=> dCMP. ATP + dCMP <=> ADP + dCDP (R01665, EC 2.7.4.14). Catalysed by UMP-CMP kinase: 106457461, 106473294.
- dCDP <=> dCMP. dCDP + H2O <=> dCMP + Orthophosphate (R01667, EC 3.6.1.12). Catalysed by dCTP diphosphatase: 106474438.
- Links Enzyme N6-(lipoyl)lysine + 4-Methyl-2-oxopentanoate and [Dihydrolipoyllysine-residue (2-methylpropanoyl)transferase] S-(3-methylbutanoyl)dihydrolipoyllysine. 4-Methyl-2-oxopentanoate + Enzyme N6-(lipoyl)lysine <=> [Dihydrolipoyllysine-residue (2-methylpropanoyl)transferase] S-(3-methylbutanoyl)dihydrolipoyllysine + CO2 (R01702, EC 1.2.4.4). Catalysed by 2-oxoisovalerate dehydrogenase E1 component subunit alpha: BckdhA; 2-oxoisovalerate dehydrogenase E1 component subunit beta: BckdhB.
- L-Arginine <=> N(omega)-Hydroxyarginine. L-Arginine + Oxygen + NADPH + H+ <=> N(omega)-Hydroxyarginine + NADP+ + H2O (R00558, EC 1.14.13.39). Catalysed by nitric-oxide synthase, inducible: 106465734, 106478486.
- N(omega)-Hydroxyarginine <=> Nitric oxide. NADPH + 2 N(omega)-Hydroxyarginine + 2 Oxygen + H+ <=> NADP+ + 2 Nitric oxide + 2 L-Citrulline + 2 H2O (R00111, EC 1.14.13.39). Catalysed by nitric-oxide synthase, inducible: 106465734, 106478486.
- 4-Aminobutanoate <=> Homocarnosine. Homocarnosine + H2O <=> 4-Aminobutanoate + L-Histidine (R01992, EC 3.4.13.18). Catalysed by cytosolic nonspecific dipeptidase: Cndp2.
- 4-Guanidinobutanoate <=> 4-Aminobutanoate. 4-Guanidinobutanoate + H2O <=> 4-Aminobutanoate + Urea (R01990, EC 3.5.3.7). Catalysed by taurocyamine/4-guanidinobutanoate/3-guanidinopropanoate hydrolase: 106463352, 106466539.
- D-Arginine <=> 5-Guanidino-2-oxopentanoate. D-Arginine + H2O + Oxygen <=> 5-Guanidino-2-oxopentanoate + Ammonia + Hydrogen peroxide (R02923, EC 1.4.3.3). Catalysed by D-amino-acid oxidase: 106471056.
- L-Citrulline <=> L-Arginine. 2 L-Arginine + 4 Oxygen + 3 NADPH + 3 H+ <=> 2 Nitric oxide + 2 L-Citrulline + 3 NADP+ + 4 H2O (R00557, EC 1.14.13.39). Catalysed by nitric-oxide synthase, inducible: 106465734, 106478486.
- Pyridoxal phosphate <=> Pyridoxamine phosphate. Pyridoxamine phosphate + H2O + Oxygen <=> Pyridoxal phosphate + Ammonia + Hydrogen peroxide (R00277, EC 1.4.3.5). Catalysed by pyridoxamine 5'-phosphate oxidase: 106478621.
- Pyridoxamine phosphate <=> Pyridoxamine. ATP + Pyridoxamine <=> ADP + Pyridoxamine phosphate (R02493, EC 2.7.1.35). Catalysed by pyridoxine kinase: 106472462.
- Pyridoxamine phosphate <=> Pyridoxamine. Pyridoxamine + Orthophosphate <=> Pyridoxamine phosphate + H2O (R02494, EC 3.1.3.74). Catalysed by pyridoxal phosphate phosphatase PHOSPHO2: 111086481.
- D-Gluconic acid <=> D-Glucono-1,5-lactone. D-Glucono-1,5-lactone + H2O <=> D-Gluconic acid (R01519, EC 3.1.1.17). Catalysed by gluconolactonase: 106471304, 106472656.
- Tryptamine <=> Indole-3-acetaldehyde. Tryptamine + H2O + Oxygen <=> Indole-3-acetaldehyde + Ammonia + Hydrogen peroxide (R02173, EC 1.4.3.4). Catalysed by monoamine oxidase: 106461291, 106467192, 106469830.
- Pregnenolone <=> 3beta-Hydroxypregn-5-en-20-one sulfate. Pregnenolone + Sulfate <=> 3beta-Hydroxypregn-5-en-20-one sulfate + H2O (R08942, EC 3.1.6.2). Catalysed by steryl-sulfatase: 106469933.
- Androstenedione <=> 5alpha-Androstane-3,17-dione. 5alpha-Androstane-3,17-dione + NADP+ <=> Androstenedione + NADPH + H+ (R10242, EC 1.3.1.22). Catalysed by 3-oxo-5-alpha-steroid 4-dehydrogenase 3 / polyprenol reductase: 106476561.
- Dehydroepiandrosterone <=> Dehydroepiandrosterone sulfate. Dehydroepiandrosterone sulfate + H2O <=> Dehydroepiandrosterone + Sulfate (R03404, EC 3.1.6.2). Catalysed by steryl-sulfatase: 106469933.
- Estrone <=> Estrone 3-sulfate. 3'-Phosphoadenylyl sulfate + Estrone <=> Adenosine 3',5'-bisphosphate + Estrone 3-sulfate (R02350, EC 2.8.2.4). Catalysed by estrone sulfotransferase: 106471687.
- Estrone <=> Estradiol-17beta. Estradiol-17beta + NAD+ <=> Estrone + NADH + H+ (R02352, EC 1.1.1.62). Catalysed by 17beta-estradiol 17-dehydrogenase / very-long-chain 3-oxoacyl-CoA reductase: 106457236, 106457269; 17beta-estradiol 17-dehydrogenase / 3alpha(17beta)-hydroxysteroid dehydrogenase (NAD+): 106466926; 17beta-estradiol 17-dehydrogenase / 3alpha(17beta)-hydroxysteroid dehydrogenase (NAD+) / 3-oxoacyl-[acyl-carrier protein] reductase alpha subunit: 106456866, 106469791, 106474081.
- Testosterone <=> Androstenediol. Testosterone + H+ + NADH <=> Androstenediol + NAD+ (R02499, EC 1.1.1.145, 5.3.3.1). Catalysed by 3beta-hydroxy-Delta5-steroid dehydrogenase / steroid Delta-isomerase: 106475760.
- Estriol <=> 16alpha-Hydroxyestrone. Estriol + NAD+ <=> 16alpha-Hydroxyestrone + NADH + H+ (R04681, EC 1.1.1.62). Catalysed by 17beta-estradiol 17-dehydrogenase / very-long-chain 3-oxoacyl-CoA reductase: 106457236, 106457269; 17beta-estradiol 17-dehydrogenase / 3alpha(17beta)-hydroxysteroid dehydrogenase (NAD+): 106466926; 17beta-estradiol 17-dehydrogenase / 3alpha(17beta)-hydroxysteroid dehydrogenase (NAD+) / 3-oxoacyl-[acyl-carrier protein] reductase alpha subunit: 106456866, 106469791, 106474081.
- Estriol <=> 16alpha-Hydroxyestrone. Estriol + NADP+ <=> 16alpha-Hydroxyestrone + NADPH + H+ (R04682, EC 1.1.1.62). Catalysed by 17beta-estradiol 17-dehydrogenase / very-long-chain 3-oxoacyl-CoA reductase: 106457236, 106457269; 17beta-estradiol 17-dehydrogenase / 3alpha(17beta)-hydroxysteroid dehydrogenase (NAD+): 106466926; 17beta-estradiol 17-dehydrogenase / 3alpha(17beta)-hydroxysteroid dehydrogenase (NAD+) / 3-oxoacyl-[acyl-carrier protein] reductase alpha subunit: 106456866, 106469791, 106474081.
- Estrone <=> Estradiol-17beta. Estradiol-17beta + NADP+ <=> Estrone + NADPH + H+ (R02353, EC 1.1.1.62). Catalysed by 17beta-estradiol 17-dehydrogenase / very-long-chain 3-oxoacyl-CoA reductase: 106457236, 106457269; 17beta-estradiol 17-dehydrogenase / 3alpha(17beta)-hydroxysteroid dehydrogenase (NAD+): 106466926; 17beta-estradiol 17-dehydrogenase / 3alpha(17beta)-hydroxysteroid dehydrogenase (NAD+) / 3-oxoacyl-[acyl-carrier protein] reductase alpha subunit: 106456866, 106469791, 106474081.
- Estrone <=> 16alpha-Hydroxyestrone. Estrone + H+ + Oxygen + NADPH <=> 16alpha-Hydroxyestrone + NADP+ + H2O (R02356, EC 1.14.14.1). Catalysed by cytochrome P450 family 3 subfamily A: 106460260, 106472174.
- Thymine <=> Thymidine. Thymidine + Orthophosphate <=> Thymine + 2-Deoxy-D-ribose 1-phosphate (R01570, EC 2.4.2.4). Catalysed by thymidine phosphorylase: 106463717.
- Thymidine <=> dTMP. ATP + Thymidine <=> ADP + dTMP (R01567, EC 2.7.1.21). Catalysed by thymidine kinase: 106458097, 106469568.
- dTTP <=> dTMP. dTTP + H2O <=> dTMP + Diphosphate (R11323, EC 3.6.1.9). Catalysed by ectonucleotide pyrophosphatase/phosphodiesterase family member 1/3: 106472339.
- Thymidine <=> dTMP. dTMP + H2O <=> Thymidine + Orthophosphate (R01569, EC 3.1.3.5, 3.1.3.89). Catalysed by 5'-nucleotidase: 106461380, Nt5b, 106478186, 106478895; 5'-deoxynucleotidase: 106462070; 5'-nucleotidase: 106458993, 106459609.
- Biotin <=> Biotinyl-5'-AMP. ATP + Biotin <=> Diphosphate + Biotinyl-5'-AMP (R01074, EC 6.3.4.10, 6.3.4.11, 6.3.4.15, 6.3.4.9). Catalysed by biotin---protein ligase: 106461093, 106469546.
- Biotinyl-5'-AMP <=> Holo-[carboxylase]. Biotinyl-5'-AMP + Apo-[carboxylase] <=> AMP + Holo-[carboxylase] (R05145, EC 6.3.4.10, 6.3.4.11, 6.3.4.15, 6.3.4.9). Catalysed by biotin---protein ligase: 106461093, 106469546.
- Urea <=> HCO3-. Urea + 2 H2O <=> HCO3- + 2 Ammonia (R13420, EC 3.5.1.5). Catalysed by urease: 106471710.
- HCO3- <=> CO2. HCO3- + H+ <=> CO2 + H2O (R10092, EC 4.2.1.1). Catalysed by carbonic anhydrase: 106457706, 106458337, 106459494, 106459676, 106461987, 106466173, 106469758, 106471375, 106475571, 111088851; carbonic anhydrase: CAHbeta (106469833); carbonic anhydrase 2: 106459495.
- Starch <=> alpha-D-Glucose. Starch + H2O <=> D-Glucose + Starch (R01790, EC 3.2.1.3). Catalysed by maltase-glucoamylase: 106467337.
- Starch <=> Dextrin. Starch <=> Dextrin + Maltose (R02112, EC 3.2.1.1). Catalysed by alpha-amylase: 106465037, 106466241, 106471211.
- Maltodextrin <=> Maltose. Maltodextrin + H2O <=> Maltose (R11262, EC 3.2.1.1). Catalysed by alpha-amylase: 106465037, 106466241, 106471211.
- Maltose <=> D-Glucose. Maltose + H2O <=> 2 D-Glucose (R00028, EC 3.2.1.20). Catalysed by maltase-glucoamylase: 106467337; lysosomal alpha-glucosidase: 106458373, 111085693, 111088545.
- S-Adenosyl-L-homocysteine <=> S-Adenosyl-L-methionine. S-Adenosyl-L-methionine + Glycine <=> S-Adenosyl-L-homocysteine + Sarcosine (R00367, EC 2.1.1.20). Catalysed by glycine N-methyltransferase: 106457816.
- 6-Pyruvoyltetrahydropterin <=> 6-Lactoyl-5,6,7,8-tetrahydropterin. 6-Lactoyl-5,6,7,8-tetrahydropterin + NADP+ <=> 6-Pyruvoyltetrahydropterin + NADPH + H+ (R04285, EC 1.1.1.184). Catalysed by carbonyl reductase 1: 106473861.
- 6-Lactoyl-5,6,7,8-tetrahydropterin <=> Tetrahydrobiopterin. Tetrahydrobiopterin + NADP+ <=> 6-Lactoyl-5,6,7,8-tetrahydropterin + NADPH + H+ (R01813, EC 1.1.1.153). Catalysed by sepiapterin reductase: 106471849.
- Tetrahydrobiopterin <=> Dihydrobiopterin. Dihydrobiopterin + NADH + H+ <=> Tetrahydrobiopterin + NAD+ (R01793, EC 1.5.1.34). Catalysed by dihydropteridine reductase: Dhpr (106467945).
- 7,8-Dihydrobiopterin <=> Sepiapterin. 7,8-Dihydrobiopterin + NADP+ <=> Sepiapterin + NADPH + H+ (R02975, EC 1.1.1.153, 1.1.1.184). Catalysed by sepiapterin reductase: 106471849; carbonyl reductase 1: 106473861.
- Tetrahydrobiopterin <=> Dihydrobiopterin. Dihydrobiopterin + NADPH + H+ <=> Tetrahydrobiopterin + NADP+ (R01794, EC 1.5.1.34). Catalysed by dihydropteridine reductase: Dhpr.
- Tetrahydrobiopterin <=> 4a-Hydroxytetrahydrobiopterin. L-Phenylalanine + Tetrahydrobiopterin + Oxygen <=> L-Tyrosine + 4a-Hydroxytetrahydrobiopterin (R07211, EC 1.14.16.1). Catalysed by phenylalanine-4-hydroxylase: 106460249.
- 4a-Hydroxytetrahydrobiopterin <=> Dihydrobiopterin. 4a-Hydroxytetrahydrobiopterin <=> Dihydrobiopterin + H2O (R04734, EC 4.2.1.96). Catalysed by 4a-hydroxytetrahydrobiopterin dehydratase: Pcd (106465547).
- Tetrahydrobiopterin <=> 4a-Hydroxytetrahydrobiopterin. L-Tyrosine + Tetrahydrobiopterin + Oxygen <=> 3,4-Dihydroxy-L-phenylalanine + 4a-Hydroxytetrahydrobiopterin (R07212, EC 1.14.16.2). Catalysed by tyrosine 3-monooxygenase: ple.
- Tetrahydrobiopterin <=> 4a-Hydroxytetrahydrobiopterin. L-Tryptophan + Tetrahydrobiopterin + Oxygen <=> 5-Hydroxy-L-tryptophan + 4a-Hydroxytetrahydrobiopterin (R07213, EC 1.14.16.4). Catalysed by tryptophan 5-monooxygenase: 106459616, 106470412.
- 6-(1'-Hydroxy-2'-oxopropyl)-tetrahydropterin <=> 6-Pyruvoyltetrahydropterin. 6-(1'-Hydroxy-2'-oxopropyl)-tetrahydropterin + NADP+ <=> 6-Pyruvoyltetrahydropterin + NADPH + H+ (R11763, EC 1.1.1.153). Catalysed by sepiapterin reductase: 106471849.
- Tetrahydrobiopterin <=> 7,8-Dihydrobiopterin. Tetrahydrobiopterin + NADP+ <=> 7,8-Dihydrobiopterin + NADPH + H+ (R11765, EC 1.5.1.3). Catalysed by dihydrofolate reductase: Dhfr.
- N-Acetylneuraminate <=> N-Acetyl-D-mannosamine. N-Acetylneuraminate <=> N-Acetyl-D-mannosamine + Pyruvate (R01811, EC 4.1.3.3). Catalysed by N-acetylneuraminate lyase: 106463608.
- Tyramine <=> 4-Hydroxyphenylacetaldehyde. Tyramine + H2O + Oxygen <=> 4-Hydroxyphenylacetaldehyde + Ammonia + Hydrogen peroxide (R02382, EC 1.4.3.4). Catalysed by monoamine oxidase: 106461291, 106467192, 106469830.
- Very-long-chain acyl-CoA <=> Very-long-chain trans-2,3-dehydroacyl-CoA. Very-long-chain acyl-CoA + NADP+ <=> Very-long-chain trans-2,3-dehydroacyl-CoA + NADPH + H+ (R10828, EC 1.3.1.93). Catalysed by very-long-chain enoyl-CoA reductase: Sc2 (106468002).
- Sphinganine <=> Sphinganine 1-phosphate. ATP + Sphinganine <=> ADP + Sphinganine 1-phosphate (R02976, EC 2.7.1.91). Catalysed by sphingosine kinase: 106467218, 106475853.
- Ethanolamine phosphate <=> Acetaldehyde. Ethanolamine phosphate + H2O <=> Acetaldehyde + Ammonia + Orthophosphate (R00748, EC 4.2.3.2). Catalysed by ethanolamine-phosphate phospho-lyase: 106457289, 106458945.
- Sphinganine <=> Dihydroceramide. Dihydroceramide + H2O <=> Fatty acid + Sphinganine (R06518, EC 3.5.1.23). Catalysed by acid ceramidase: 106478798; neutral ceramidase: CDase.
- Sphinganine <=> Sphinganine 1-phosphate. Sphinganine 1-phosphate + H2O <=> Sphinganine + Orthophosphate (R06520, EC 3.1.3.4). Catalysed by phospholipid phosphatase: 106461424, 106466944, 106468157, 106470867, 106472963; sphingosine-1-phosphate phosphatase 1: 106465598.
- Phytosphingosine <=> Phytoceramide. Phytoceramide + H2O <=> Fatty acid + Phytosphingosine (R06528, EC 3.5.1.23). Catalysed by acid ceramidase: 106478798; neutral ceramidase: CDase.
- N-Acylsphingosine <=> Ceramide 1-phosphate. ATP + N-Acylsphingosine <=> ADP + Ceramide 1-phosphate (R01495, EC 2.7.1.138). Catalysed by ceramide kinase: 106470008.
- N-Acylsphingosine <=> Sphingosine. Acyl-CoA + Sphingosine <=> CoA + N-Acylsphingosine (R01496, EC 2.3.1.291, 2.3.1.299). Catalysed by sphingoid base N-stearoyltransferase: 106457003, 106470921; sphingoid base N-palmitoyltransferase: 106458468, 106464745, 106475190.
- Sphingosine <=> Sphingosine 1-phosphate. Sphingosine 1-phosphate + H2O <=> Sphingosine + Orthophosphate (R06521, EC 3.1.3.4). Catalysed by phospholipid phosphatase: 106461424, 106466944, 106468157, 106470867, 106472963; sphingosine-1-phosphate phosphatase 1: 106465598.
- N-Acylsphingosine <=> Glucosylceramide. Glucosylceramide + H2O <=> D-Glucose + N-Acylsphingosine (R01498, EC 3.2.1.45). Catalysed by glucosylceramidase: 106473865.
- N-Acylsphingosine <=> Sphingomyelin. Sphingomyelin + H2O <=> N-Acylsphingosine + Choline phosphate (R02541, EC 3.1.4.12). Catalysed by sphingomyelin phosphodiesterase: 106461227, 106478068; sphingomyelin phosphodiesterase 2: nSMase (106475447); sphingomyelin phosphodiesterase 4: 106465515.
- N-Acylsphingosine <=> Ceramide 1-phosphate. Ceramide 1-phosphate + H2O <=> N-Acylsphingosine + Orthophosphate (R06522, EC 3.1.3.4). Catalysed by phospholipid phosphatase: 106461424, 106466944, 106468157, 106470867, 106472963; sphingosine-1-phosphate phosphatase 1: 106465598.
- N-Acylsphingosine <=> Sphingomyelin. N-Acylsphingosine + Phosphatidylcholine <=> Sphingomyelin + 1,2-Diacyl-sn-glycerol (R08969, EC 2.7.8.27). Catalysed by sphingomyelin synthase / ceramide phosphoethanolamine synthase / phosphatidylethanolamine phospholipase C: 106458106, 106463418, 106463666, 106471658.
- S-(Hydroxymethyl)glutathione <=> S-Formylglutathione. S-(Hydroxymethyl)glutathione + NAD+ <=> S-Formylglutathione + NADH + H+ (R06983, EC 1.1.1.284). Catalysed by S-(hydroxymethyl)glutathione dehydrogenase / alcohol dehydrogenase: Fdh, 106460142, 106463362, 106464329.
- S-Formylglutathione <=> Formate. S-Formylglutathione + H2O <=> Formate + Glutathione (R00527, EC 3.1.2.12). Catalysed by S-formylglutathione hydrolase: 106469246.
- (GlcNAc)2 (Man)5 (Asn)1 <=> (GlcNAc)3 (Man)5 (Asn)1. UDP-N-acetyl-D-glucosamine + G00012 <=> UDP + G00013 (R05983, EC 2.4.1.101). Catalysed by alpha-1,3-mannosyl-glycoprotein beta-1,2-N-acetylglucosaminyltransferase: 106463385, 106463514.
- (GalNAc)2 (GlcA)1 (S)2 <=> DWA-2. G12336 + H2O <=> DWA-2 + N-Acetylgalactosamine 4-sulfate (R07825, EC 3.2.1.35). Catalysed by hyaluronoglucosaminidase: 106458752, 106459102.
- Dopamine <=> 3,4-Dihydroxyphenylacetaldehyde. Dopamine + H2O + Oxygen <=> 3,4-Dihydroxyphenylacetaldehyde + Ammonia + Hydrogen peroxide (R04300, EC 1.4.3.4). Catalysed by monoamine oxidase: 106461291, 106467192, 106469830.
- 3-Methoxytyramine <=> 3-Methoxy-4-hydroxyphenylacetaldehyde. 3-Methoxytyramine + H2O + Oxygen <=> 3-Methoxy-4-hydroxyphenylacetaldehyde + Hydrogen peroxide + Ammonia (R04890, EC 1.4.3.4). Catalysed by monoamine oxidase: 106461291, 106467192, 106469830.
- 3-Methoxy-4-hydroxyphenylacetaldehyde <=> Homovanillate. 3-Methoxy-4-hydroxyphenylacetaldehyde + NAD+ + H2O <=> Homovanillate + NADH + H+ (R04888, EC 1.2.1.5). Catalysed by aldehyde dehydrogenase (NAD(P)+): 106464028, 106466772.
- 3-Methoxy-4-hydroxyphenylacetaldehyde <=> Homovanillate. 3-Methoxy-4-hydroxyphenylacetaldehyde + NADP+ + H2O <=> Homovanillate + NADPH + H+ (R04889, EC 1.2.1.5). Catalysed by aldehyde dehydrogenase (NAD(P)+): 106464028, 106466772.
- gamma-L-Glutamyl-L-cysteine <=> 5-Oxoproline + L-Cysteine (R02743, EC 4.3.2.9). Catalysed by gamma-glutamylcyclotransferase: 106457319.
- 5-Oxoproline <=> L-Glutamate. ATP + 5-Oxoproline + 2 H2O <=> ADP + Orthophosphate + L-Glutamate (R00251, EC 3.5.2.9). Catalysed by 5-oxoprolinase (ATP-hydrolysing): 106460816.
- Propanoate <=> Propanoyl-CoA. ATP + Propanoate + CoA <=> AMP + Diphosphate + Propanoyl-CoA (R00925, EC 6.2.1.1, 6.2.1.17). Catalysed by acetyl-CoA synthetase: AcCoAS, 106468437; propionyl-CoA synthetase: 106470685.
- D-Tagatose 6-phosphate <=> D-Tagatose 1,6-bisphosphate. D-Tagatose 6-phosphate + ATP <=> D-Tagatose 1,6-bisphosphate + ADP (R03236, EC 2.7.1.11). Catalysed by 6-phosphofructokinase 1: 106457372, 106461543, 106470090, 106472501.
- D-Tagatose 6-phosphate <=> D-Tagatose 1,6-bisphosphate. CTP + D-Tagatose 6-phosphate <=> CDP + D-Tagatose 1,6-bisphosphate (R03237, EC 2.7.1.11). Catalysed by 6-phosphofructokinase 1: 106457372, 106461543, 106470090, 106472501.
- D-Tagatose 6-phosphate <=> D-Tagatose 1,6-bisphosphate. UTP + D-Tagatose 6-phosphate <=> UDP + D-Tagatose 1,6-bisphosphate (R03238, EC 2.7.1.11). Catalysed by 6-phosphofructokinase 1: 106457372, 106461543, 106470090, 106472501.
- D-Tagatose 6-phosphate <=> D-Tagatose 1,6-bisphosphate. ITP + D-Tagatose 6-phosphate <=> IDP + D-Tagatose 1,6-bisphosphate (R03239, EC 2.7.1.11). Catalysed by 6-phosphofructokinase 1: 106457372, 106461543, 106470090, 106472501.
- D-myo-Inositol 1,4,5-trisphosphate <=> 1D-myo-Inositol 1,4-bisphosphate. D-myo-Inositol 1,4,5-trisphosphate + H2O <=> 1D-myo-Inositol 1,4-bisphosphate + Orthophosphate (R03394, EC 3.1.3.56). Catalysed by inositol polyphosphate 5-phosphatase INPP5A: 5PtaseI; inositol polyphosphate 5-phosphatase INPP5J/K: 106460629.
- 1D-myo-Inositol 1,4-bisphosphate <=> myo-Inositol 4-phosphate. 1D-myo-Inositol 1,4-bisphosphate + H2O <=> myo-Inositol 4-phosphate + Orthophosphate (R03393, EC 3.1.3.57). Catalysed by inositol polyphosphate 1-phosphatase: Ipp.
- myo-Inositol 4-phosphate <=> myo-Inositol. myo-Inositol 4-phosphate + H2O <=> myo-Inositol + Orthophosphate (R01186, EC 3.1.3.25). Catalysed by myo-inositol-1(or 4)-monophosphatase: 106476500.
- D-myo-Inositol 1,4,5-trisphosphate <=> 1D-myo-Inositol 1,3,4,5-tetrakisphosphate. 1D-myo-Inositol 1,3,4,5-tetrakisphosphate + H2O <=> D-myo-Inositol 1,4,5-trisphosphate + Orthophosphate (R03434, EC 3.1.3.62). Catalysed by multiple inositol-polyphosphate phosphatase / 2,3-bisphosphoglycerate 3-phosphatase: 106469118.
- D-myo-Inositol 1,4,5-trisphosphate <=> 1D-myo-Inositol 1,4,5,6-tetrakisphosphate. ATP + D-myo-Inositol 1,4,5-trisphosphate <=> ADP + 1D-myo-Inositol 1,4,5,6-tetrakisphosphate (R05800, EC 2.7.1.151). Catalysed by inositol-polyphosphate multikinase: Ipk2.
- 1D-myo-Inositol 1,4,5,6-tetrakisphosphate <=> 1D-myo-Inositol 1,3,4,5,6-pentakisphosphate. ATP + 1D-myo-Inositol 1,4,5,6-tetrakisphosphate <=> ADP + 1D-myo-Inositol 1,3,4,5,6-pentakisphosphate (R05801, EC 2.7.1.151). Catalysed by inositol-polyphosphate multikinase: Ipk2.
- 4-Aminobutyraldehyde <=> 4-Aminobutanoate. 4-Aminobutyraldehyde + NADP+ + H2O <=> 4-Aminobutanoate + NADPH + H+ (R01986, EC 1.2.1.3). Catalysed by aldehyde dehydrogenase (NAD+): 106461066, 106468487, 106477771; aldehyde dehydrogenase family 9 member A1: 106468030; aldehyde dehydrogenase family 7 member A1: Aldh7A1.
- 4-Aminobutyraldehyde <=> 4-Aminobutanoate. 4-Aminobutyraldehyde + NAD+ + H2O <=> 4-Aminobutanoate + NADH + H+ (R02549, EC 1.2.1.3). Catalysed by aldehyde dehydrogenase (NAD+): 106461066, 106468487, 106477771; aldehyde dehydrogenase family 9 member A1: 106468030; aldehyde dehydrogenase family 7 member A1: Aldh7A1.
- Putrescine <=> N-Acetylputrescine. Acetyl-CoA + Putrescine <=> CoA + N-Acetylputrescine (R01154, EC 2.3.1.57). Catalysed by diamine N-acetyltransferase: 106457957, 106457960.
- Spermidine <=> Spermine. S-Adenosylmethioninamine + Spermidine <=> 5'-Methylthioadenosine + Spermine (R02869, EC 2.5.1.22). Catalysed by spermine synthase: Sms (106469879).
- 5-Hydroxy-N-formylkynurenine <=> 5-Hydroxykynurenine. 5-Hydroxy-N-formylkynurenine + H2O <=> 5-Hydroxykynurenine + Formate (R04911, EC 3.5.1.9). Catalysed by arylformamidase: 106467665, 111086817.
- L-Noradrenaline <=> 3,4-Dihydroxymandelaldehyde. L-Noradrenaline + H2O + Oxygen <=> 3,4-Dihydroxymandelaldehyde + Ammonia + Hydrogen peroxide (R02532, EC 1.4.3.4). Catalysed by monoamine oxidase: 106461291, 106467192, 106469830.
- 3,4-Dihydroxymandelaldehyde <=> L-Adrenaline. L-Adrenaline + H2O + Oxygen <=> 3,4-Dihydroxymandelaldehyde + Methylamine + Hydrogen peroxide (R02919, EC 1.4.3.4). Catalysed by monoamine oxidase: 106461291, 106467192, 106469830.
- L-Metanephrine <=> 3-Methoxy-4-hydroxyphenylglycolaldehyde. L-Metanephrine + H2O + Oxygen <=> 3-Methoxy-4-hydroxyphenylglycolaldehyde + Hydrogen peroxide + Methylamine (R04894, EC 1.4.3.4). Catalysed by monoamine oxidase: 106461291, 106467192, 106469830.
- 3-Methoxy-4-hydroxyphenylglycolaldehyde <=> 3-Methoxy-4-hydroxymandelate. 3-Methoxy-4-hydroxyphenylglycolaldehyde + NAD+ + H2O <=> 3-Methoxy-4-hydroxymandelate + NADH + H+ (R04891, EC 1.2.1.5). Catalysed by aldehyde dehydrogenase (NAD(P)+): 106464028, 106466772.
- 3-Methoxy-4-hydroxyphenylglycolaldehyde <=> 3-Methoxy-4-hydroxymandelate. 3-Methoxy-4-hydroxyphenylglycolaldehyde + NADP+ + H2O <=> 3-Methoxy-4-hydroxymandelate + NADPH + H+ (R04892, EC 1.2.1.5). Catalysed by aldehyde dehydrogenase (NAD(P)+): 106464028, 106466772.
- 3,4-Dihydroxymandelaldehyde <=> 3,4-Dihydroxyphenylethyleneglycol. 3,4-Dihydroxyphenylethyleneglycol + NAD+ <=> 3,4-Dihydroxymandelaldehyde + NADH + H+ (R04880, EC 1.1.1.1). Catalysed by S-(hydroxymethyl)glutathione dehydrogenase / alcohol dehydrogenase: Fdh, 106460142, 106463362, 106464329.
- 3,4-Dihydroxymandelaldehyde <=> 3,4-Dihydroxymandelate. 3,4-Dihydroxymandelaldehyde + NAD+ + H2O <=> 3,4-Dihydroxymandelate + NADH + H+ (R04882, EC 1.2.1.5). Catalysed by aldehyde dehydrogenase (NAD(P)+): 106464028, 106466772.
- 3,4-Dihydroxymandelaldehyde <=> 3,4-Dihydroxymandelate. 3,4-Dihydroxymandelaldehyde + NADP+ + H2O <=> 3,4-Dihydroxymandelate + NADPH + H+ (R04883, EC 1.2.1.5). Catalysed by aldehyde dehydrogenase (NAD(P)+): 106464028, 106466772.
- L-Normetanephrine <=> 3-Methoxy-4-hydroxyphenylglycolaldehyde. L-Normetanephrine + H2O + Oxygen <=> 3-Methoxy-4-hydroxyphenylglycolaldehyde + Ammonia + Hydrogen peroxide (R04893, EC 1.4.3.4). Catalysed by monoamine oxidase: 106461291, 106467192, 106469830.
- L-Glutamate 5-semialdehyde <=> L-Glutamate. L-Glutamate 5-semialdehyde + NAD+ + H2O <=> L-Glutamate + NADH + H+ (R00245, EC 1.2.1.88). Catalysed by 1-pyrroline-5-carboxylate dehydrogenase: P5CDh1.
- 3'-Phosphoadenylyl sulfate <=> Adenylyl sulfate. 3'-Phosphoadenylyl sulfate + H2O <=> Adenylyl sulfate + Orthophosphate (R00508, EC 3.1.3.7). Catalysed by 3'(2'), 5'-bisphosphate nucleotidase: 106468235; Golgi-resident PAP phosphatase: 106471795, 106471872.
- Lactose <=> alpha-D-Glucose + D-Galactose. Lactose + H2O <=> alpha-D-Glucose + D-Galactose (R01678, EC 3.2.1.23). Catalysed by beta-galactosidase: 106467678.
- 1-Alkyl-2-acylglycerol <=> 1-Alkyl-2-acylglycerophosphoethanolamine. CDP-ethanolamine + 1-Alkyl-2-acylglycerol <=> CMP + 1-Alkyl-2-acylglycerophosphoethanolamine (R06364, EC 2.7.8.1). Catalysed by ethanolaminephosphotransferase: 106456926, 106466567, bbc.
- sn-Glycerol 3-phosphate <=> Glycerone phosphate. sn-Glycerol 3-phosphate + NAD+ <=> Glycerone phosphate + NADH + H+ (R00842, EC 1.1.1.8). Catalysed by glycerol-3-phosphate dehydrogenase (NAD+): 106462616, 106464095, 106468185, 106471808.
- sn-Glycerol 3-phosphate <=> Glycerol. ATP + Glycerol <=> ADP + sn-Glycerol 3-phosphate (R00847, EC 2.7.1.30). Catalysed by glycerol kinase: 106468459.
- sn-Glycerol 3-phosphate <=> Glycerone phosphate. sn-Glycerol 3-phosphate + FAD <=> Glycerone phosphate + FADH2 (R00848, EC 1.1.5.3). Catalysed by glycerol-3-phosphate dehydrogenase: Gpo1 (106472938).
- Acylglycerone phosphate <=> O-Alkylglycerone phosphate. Acylglycerone phosphate + Long-chain alcohol <=> O-Alkylglycerone phosphate + Long-chain acid anion (R04311, EC 2.5.1.26). Catalysed by alkyldihydroxyacetonephosphate synthase: 106457774, 106457778, 106468716, 106472485.
- 2-Acetyl-1-alkyl-sn-glycero-3-phosphocholine <=> 1-Organyl-2-lyso-sn-glycero-3-phosphocholine. Acetyl-CoA + 1-Organyl-2-lyso-sn-glycero-3-phosphocholine <=> CoA + 2-Acetyl-1-alkyl-sn-glycero-3-phosphocholine (R03437, EC 2.3.1.67). Catalysed by lysophosphatidylcholine acyltransferase / lyso-PAF acetyltransferase: 106469532.
- 1-Organyl-2-lyso-sn-glycero-3-phosphocholine <=> 1-Radyl-2-acyl-sn-glycero-3-phosphocholine. Acyl-CoA + 1-Organyl-2-lyso-sn-glycero-3-phosphocholine <=> CoA + 1-Radyl-2-acyl-sn-glycero-3-phosphocholine (R03438, EC 2.3.1.23). Catalysed by lysophosphatidylcholine acyltransferase / lyso-PAF acetyltransferase: 106469532.
- 1-Organyl-2-lyso-sn-glycero-3-phosphocholine <=> 1-Radyl-2-acyl-sn-glycero-3-phosphocholine. 1-Radyl-2-acyl-sn-glycero-3-phosphocholine + H2O <=> 1-Organyl-2-lyso-sn-glycero-3-phosphocholine + Carboxylate (R07387, EC 3.1.1.4). Catalysed by secretory phospholipase A2: 106459169, 106473446, 106474284, GXIVsPLA2; cytosolic phospholipase A2: 106457512, 106459076; calcium-independent phospholipase A2: iPLA2-VIA, 106466132; HRAS-like suppressor 3: 106474227.
- 2-Acetyl-1-alkyl-sn-glycero-3-phosphocholine <=> 1-Organyl-2-lyso-sn-glycero-3-phosphocholine. 2-Acetyl-1-alkyl-sn-glycero-3-phosphocholine + H2O <=> 1-Organyl-2-lyso-sn-glycero-3-phosphocholine + Acetate (R04452, EC 3.1.1.47). Catalysed by platelet-activating factor acetylhydrolase: 106457299, 106475238; platelet-activating factor acetylhydrolase IB subunit alpha: 106457530, 106458159, 106464025, 106468637; platelet-activating factor acetylhydrolase IB subunit beta/gamma: 106459960, 106471511.
- 1,2-Diacyl-sn-glycerol <=> Phosphatidate. ATP + 1,2-Diacyl-sn-glycerol <=> ADP + Phosphatidate (R02240, EC 2.7.1.107). Catalysed by diacylglycerol kinase (ATP): 106457958, 106458280, 106458351, 106458763, 106459404, 106462641, 106463851, 106464779, 106464787, 106465750, 106469955, 106477410, 106478054.
- cis-4-Hydroxy-D-proline <=> 1-Pyrroline-4-hydroxy-2-carboxylate. cis-4-Hydroxy-D-proline + Oxygen <=> 1-Pyrroline-4-hydroxy-2-carboxylate + Hydrogen peroxide (R04221, EC 1.4.3.3). Catalysed by D-amino-acid oxidase: 106471056.
- 3-(Methylthio)propanoate <=> 1,2-Dihydroxy-5-(methylthio)pent-1-en-3-one. 1,2-Dihydroxy-5-(methylthio)pent-1-en-3-one + Oxygen <=> 3-(Methylthio)propanoate + Formate + CO (R07363, EC 1.13.11.53). Catalysed by 1,2-dihydroxy-3-keto-5-methylthiopentene dioxygenase: Adi1.
- Phytic acid <=> 1-Diphosinositol pentakisphosphate. ATP + Phytic acid <=> ADP + 1-Diphosinositol pentakisphosphate (R05799, EC 2.7.4.24). Catalysed by inositol-hexakisphosphate/diphosphoinositol-pentakisphosphate 1-kinase: l(1)G0196 (106457347).
- 1-Diphosinositol pentakisphosphate <=> 1D-myo-Inositol 1,5-bis(diphosphate) 2,3,4,6-tetrakisphosphate. ATP + 1-Diphosinositol pentakisphosphate <=> ADP + 1D-myo-Inositol 1,5-bis(diphosphate) 2,3,4,6-tetrakisphosphate (R10548, EC 2.7.4.21). Catalysed by inositol-hexakisphosphate 5-kinase: 106458717, 106464270, 106465718, 106469792, 106476210.
- Phytic acid <=> 5-PP-InsP5. ATP + Phytic acid <=> ADP + 5-PP-InsP5 (R09087, EC 2.7.4.21). Catalysed by inositol-hexakisphosphate 5-kinase: 106458717, 106464270, 106465718, 106469792, 106476210.
- 5-PP-InsP5 <=> 1D-myo-Inositol 1,5-bis(diphosphate) 2,3,4,6-tetrakisphosphate. ATP + 5-PP-InsP5 <=> ADP + 1D-myo-Inositol 1,5-bis(diphosphate) 2,3,4,6-tetrakisphosphate (R08964, EC 2.7.4.24). Catalysed by inositol-hexakisphosphate/diphosphoinositol-pentakisphosphate 1-kinase: l(1)G0196.
- 1-Acylglycerol <=> 1-Acyl-sn-glycerol 3-phosphate. ATP + 1-Acylglycerol <=> ADP + 1-Acyl-sn-glycerol 3-phosphate (R02757, EC 2.7.1.94). Catalysed by acylglycerol kinase: Mulk (106464614).
- 1-Acylglycerol <=> 1,2-Diacyl-sn-glycerol. Acyl-CoA + 1-Acylglycerol <=> CoA + 1,2-Diacyl-sn-glycerol (R03755, EC 2.3.1.22). Catalysed by 2-acylglycerol O-acyltransferase 2: 106460198.
- 1-Acylglycerol <=> 1,2-Diacyl-sn-glycerol. 2,3-Dehydroacyl-CoA + 1-Acylglycerol <=> CoA + 1,2-Diacyl-sn-glycerol (R03756, EC 2.3.1.22). Catalysed by 2-acylglycerol O-acyltransferase 2: 106460198.
- Globotriaosylceramide <=> Globoside. H2O + Globoside <=> N-Acetyl-D-galactosamine + Globotriaosylceramide (R05963, EC 3.2.1.52). Catalysed by hexosaminidase: 106459098, 106464733, 106471210.
- Globoside <=> Galactosylgloboside. UDP-D-galactose + Globoside <=> UDP + Galactosylgloboside (R05964, EC 2.4.1.-). Catalysed by beta-1,3-galactosyltransferase 5: 106458938, 106477727.
- Globoside <=> IV4-alpha-Gal-Gb4Cer. UDP-D-galactose + Globoside <=> UDP + IV4-alpha-Gal-Gb4Cer (R11376, EC 2.4.1.228). Catalysed by lactosylceramide 4-alpha-galactosyltransferase: 106460918, 106460929, 106473063.
- NORint <=> NOR2 antigen. UDP-D-galactose + NORint <=> UDP + NOR2 antigen (R11377, EC 2.4.1.228). Catalysed by lactosylceramide 4-alpha-galactosyltransferase: 106460918, 106460929, 106473063.
- GM2 <=> GM1. GM1 + H2O <=> GM2 + D-Galactose (R06010, EC 3.2.1.23). Catalysed by beta-galactosidase: 106467678.
- GM3 <=> GM2. GM2 + H2O <=> GM3 + N-Acetyl-D-galactosamine (R06004, EC 3.2.1.52). Catalysed by hexosaminidase: 106459098, 106464733, 106471210.
- Phosphatidylethanolamine <=> Phosphatidate. Phosphatidylethanolamine + H2O <=> Ethanolamine + Phosphatidate (R02051, EC 3.1.4.4). Catalysed by phospholipase D3/4: 106465099, 106468753.
- Phosphatidylethanolamine <=> Phosphatidylserine. Phosphatidylethanolamine + L-Serine <=> Phosphatidylserine + Ethanolamine (R07376, EC 2.7.8.29). Catalysed by phosphatidylserine synthase 2: 106461777, 106466964.
- CDP-diacylglycerol <=> Phosphatidylglycerophosphate. CDP-diacylglycerol + sn-Glycerol 3-phosphate <=> CMP + Phosphatidylglycerophosphate (R01801, EC 2.7.8.5). Catalysed by CDP-diacylglycerol---glycerol-3-phosphate 3-phosphatidyltransferase: PGS1 (106472353).
